AGORA2 Escherichia coli KTE221: Glycerophospholipid metabolism (part 2 of 2)
Organism: Escherichia coli KTE221
203 reactions and 71 genes.

- Glycerol 3-phosphate + H+ + fa1coa,Iso-C14:0 CoA Isotetradecanoyl-CoA → 1-isotetradecanoyl-sn-glycerol 3-phosphate (12-methyl-tridecanoyl, iso-C14) + CoA in the cytosol. isotetradecanoyl-glycerol-3-phosphate O-acyltransferase (EC 2.3.1.15), encoded by (WP_001272796.1 or A17G_RS17990) or (A17G_RS11805 and A17G_RS01020).
- 1-isotetradecanoyl-sn-glycerol 3-phosphate (12-methyl-tridecanoyl, iso-C14) + fa1coa,Iso-C14:0 CoA Isotetradecanoyl-CoA → CoA + H+ + 1,2-diisotetradecanoyl-sn-glycerol 3-phosphate (12-methyl-tridecanoyl, iso-C14) in the cytosol. isotetradecanoyl-1-acylglycerol-3-phosphate O-acyltransferase (EC 2.3.1.51), encoded by A17G_RS01245 or WP_000965712.1.
- CTP + H+ + 1,2-diisotetradecanoyl-sn-glycerol 3-phosphate (12-methyl-tridecanoyl, iso-C14) → CDP-1,2-diisotetradecanoylglycerol (12-methyl-tridecanoyl, iso-C14) + Diphosphate in the cytosol. isotetradecanoyl-phosphatidate cytidylyltransferase (EC 2.7.7.41), encoded by A17G_RS22080 or WP_000922446.1 or A17G_RS09720.
- CDP-1,2-diisotetradecanoylglycerol (12-methyl-tridecanoyl, iso-C14) + Glycerol 3-phosphate → CMP + H+ + Phosphatidylglycerophosphate (12-methyltridecanoyl, iso-C14) in the cytosol. isotetradecanoyl-CDPdiacylglycerolsn-glycerol-3-phosphate 3-phosphatidyltransferase (EC 2.7.8.5), encoded by WP_001160187.1 or A17G_RS07035 or A17G_RS09725.
- H2O + Phosphatidylglycerophosphate (12-methyltridecanoyl, iso-C14) → Phosphatidylglycerol (12-methyltridecanoyl, iso-C14) + phosphate in the cytosol. isotetradecanoyl-Phosphatidylglycerophosphate phosphohydrolase (EC 3.1.3.27), encoded by (WP_000154044.1 or A17G_RS15270) or (A17G_RS11005 or WP_001256538.1).
- CDP-1,2-diisotetradecanoylglycerol (12-methyl-tridecanoyl, iso-C14) + L-serine → CMP + H+ + Phosphatidylserine (12-methyl-tridecanoyl, iso-C14) in the cytosol. isotetradecanoyl-CDPdiacylglycerol-serine O-phosphatidyltransferase (EC 2.7.8.8), encoded by A17G_RS03695.
- H+ + Phosphatidylserine (12-methyl-tridecanoyl, iso-C14) → CO2 + Phosphatidylethanolamine (12-methyl-tridecanoyl, iso-C14) in the cytosol. isotetradecanoyl-phosphatidylserine decarboxylase (EC 4.1.1.65), encoded by A17G_RS17385.
- Glycerol 3-phosphate + H+ + fa3coa,Iso-C15:0 CoA Isopentadecanoyl-CoA → 1-isopentadecanoyl-sn-glycerol 3-phosphate (13-methyl-tetradecanoyl, iso-C15) + CoA in the cytosol. isopentadecanoyl-glycerol-3-phosphate O-acyltransferase (EC 2.3.1.15), encoded by (WP_001272796.1 or A17G_RS17990) or (A17G_RS01020 and A17G_RS11805).
- 1-isopentadecanoyl-sn-glycerol 3-phosphate (13-methyl-tetradecanoyl, iso-C15) + fa3coa,Iso-C15:0 CoA Isopentadecanoyl-CoA → CoA + H+ + 1,2-diisopentadecanoyl-sn-glycerol 3-phosphate (13-methyl-tetradecanoyl, iso-C15) in the cytosol. isopentadecanoyl-1-acylglycerol-3-phosphate O-acyltransferase (EC 2.3.1.51), encoded by A17G_RS01245 or WP_000965712.1.
- CTP + H+ + 1,2-diisopentadecanoyl-sn-glycerol 3-phosphate (13-methyl-tetradecanoyl, iso-C15) → CDP-1,2-diisopentadecanoylglycerol (13-methyl-tetradecanoyl, iso-C15) + Diphosphate in the cytosol. isopentadecanoyl-phosphatidate cytidylyltransferase (EC 2.7.7.41), encoded by A17G_RS22080 or WP_000922446.1 or A17G_RS09720.
- CDP-1,2-diisopentadecanoylglycerol (13-methyl-tetradecanoyl, iso-C15) + Glycerol 3-phosphate → CMP + H+ + Phosphatidylglycerophosphate (13-methyltetradecanoyl, iso-C15) in the cytosol. isopentadecanoyl-CDPdiacylglycerolsn-glycerol-3-phosphate 3-phosphatidyltransferase (EC 2.7.8.5), encoded by A17G_RS07035 or A17G_RS09725 or WP_001160187.1.
- H2O + Phosphatidylglycerophosphate (13-methyltetradecanoyl, iso-C15) → Phosphatidylglycerol (13-methyltetradecanoyl, iso-C15) + phosphate in the cytosol. isopentadecanoyl-Phosphatidylglycerophosphate phosphohydrolase (EC 3.1.3.27), encoded by (WP_000154044.1 or A17G_RS15270) or (A17G_RS11005 or WP_001256538.1).
- CDP-1,2-diisopentadecanoylglycerol (13-methyl-tetradecanoyl, iso-C15) + L-serine → CMP + H+ + Phosphatidylserine (13-methyl-tetradecanoyl, iso-C15) in the cytosol. isopentadecanoyl-CDPdiacylglycerol-serine O-phosphatidyltransferase (EC 2.7.8.8), encoded by A17G_RS03695.
- H+ + Phosphatidylserine (13-methyl-tetradecanoyl, iso-C15) → CO2 + Phosphatidylethanolamine (13-methyl-tetradecanoyl, iso-C15) in the cytosol. isopentadecanoyl-phosphatidylserine decarboxylase (EC 4.1.1.65), encoded by A17G_RS17385.
- Glycerol 3-phosphate + H+ + fa6coa,Iso-C16:0 CoA Isohexadecanoyl-CoA → 1-isohexadecanoyl-sn-glycerol 3-phosphate (14-methyl-pentadecanoyl, iso-C16) + CoA in the cytosol. isohexadecanoyl-glycerol-3-phosphate O-acyltransferase (EC 2.3.1.15), encoded by (A17G_RS17990 or WP_001272796.1) or (A17G_RS01020 and A17G_RS11805).
- 1-isohexadecanoyl-sn-glycerol 3-phosphate (14-methyl-pentadecanoyl, iso-C16) + fa6coa,Iso-C16:0 CoA Isohexadecanoyl-CoA → CoA + H+ + 1,2-diisohexadecanoyl-sn-glycerol 3-phosphate (14-methyl-pentadecanoyl, iso-C16) in the cytosol. isohexadecanoyl-1-acylglycerol-3-phosphate O-acyltransferase (EC 2.3.1.51), encoded by WP_000965712.1 or A17G_RS01245.
- CTP + H+ + 1,2-diisohexadecanoyl-sn-glycerol 3-phosphate (14-methyl-pentadecanoyl, iso-C16) → CDP-1,2-diisohexadecanoylglycerol (14-methyl-pentadecanoyl, iso-C16) + Diphosphate in the cytosol. isohexadecanoyl-phosphatidate cytidylyltransferase (EC 2.7.7.41), encoded by A17G_RS09720 or A17G_RS22080 or WP_000922446.1.
- CDP-1,2-diisohexadecanoylglycerol (14-methyl-pentadecanoyl, iso-C16) + Glycerol 3-phosphate → CMP + H+ + Phosphatidylglycerophosphate (14-methylpentadecanoyl, iso-C16) in the cytosol. isohexadecanoyl-CDPdiacylglycerolsn-glycerol-3-phosphate 3-phosphatidyltransferase (EC 2.7.8.5), encoded by WP_001160187.1 or A17G_RS09725 or A17G_RS07035.
- H2O + Phosphatidylglycerophosphate (14-methylpentadecanoyl, iso-C16) → Phosphatidylglycerol (14-methylpentadecanoyl, iso-C16) + phosphate in the cytosol. isohexadecanoyl-Phosphatidylglycerophosphate phosphohydrolase (EC 3.1.3.27), encoded by (A17G_RS15270 or WP_000154044.1) or (WP_001256538.1 or A17G_RS11005).
- CDP-1,2-diisohexadecanoylglycerol (14-methyl-pentadecanoyl, iso-C16) + L-serine → CMP + H+ + Phosphatidylserine (14-methyl-pentadecanoyl, iso-C16) in the cytosol. isohexadecanoyl-CDPdiacylglycerol-serine O-phosphatidyltransferase (EC 2.7.8.8), encoded by A17G_RS03695.
- H+ + Phosphatidylserine (14-methyl-pentadecanoyl, iso-C16) → CO2 + Phosphatidylethanolamine (14-methyl-pentadecanoyl, iso-C16) in the cytosol. isohexadecanoyl-phosphatidylserine decarboxylase (EC 4.1.1.65), encoded by A17G_RS17385.
- Glycerol 3-phosphate + fa11coa, Iso-C17:0 CoA Isoheptadecanoyl-CoA → 1-isoheptadecanoyl-sn-glycerol 3-phosphate (15-methyl-hexadecanoyl, iso-C17) + CoA in the cytosol. isoheptadecanoyl-glycerol-3-phosphate O-acyltransferase (EC 2.3.1.15), encoded by (A17G_RS17990 or WP_001272796.1) or (A17G_RS01020 and A17G_RS11805).
- 1-isoheptadecanoyl-sn-glycerol 3-phosphate (15-methyl-hexadecanoyl, iso-C17) + fa11coa, Iso-C17:0 CoA Isoheptadecanoyl-CoA → CoA + 1,2-diisoheptadecanoyl-sn-glycerol 3-phosphate (15-methyl-hexadecanoyl, iso-C17) in the cytosol. isoheptadecanoyl-1-acylglycerol-3-phosphate O-acyltransferase (EC 2.3.1.51), encoded by A17G_RS01245 or WP_000965712.1.
- CTP + H+ + 1,2-diisoheptadecanoyl-sn-glycerol 3-phosphate (15-methyl-hexadecanoyl, iso-C17) → CDP-1,2-diisoheptadecanoylglycerol (15-methyl-hexadecanoyl, iso-C17) + Diphosphate in the cytosol. isoheptadecanoyl-phosphatidate cytidylyltransferase (EC 2.7.7.41), encoded by A17G_RS09720 or A17G_RS22080 or WP_000922446.1.
- CDP-1,2-diisoheptadecanoylglycerol (15-methyl-hexadecanoyl, iso-C17) + Glycerol 3-phosphate → CMP + H+ + Phosphatidylglycerophosphate (15-methyl-hexadecanoyl, iso-C17) in the cytosol. isoheptadecanoyl-CDPdiacylglycerolsn-glycerol-3-phosphate 3-phosphatidyltransferase (EC 2.7.8.5), encoded by A17G_RS07035 or A17G_RS09725 or WP_001160187.1.
- H2O + Phosphatidylglycerophosphate (15-methyl-hexadecanoyl, iso-C17) → Phosphatidylglycerol (15-methyl-hexadecanoyl, iso-C17) + phosphate in the cytosol. isoheptadecanoyl-Phosphatidylglycerophosphate phosphohydrolase (EC 3.1.3.27), encoded by (A17G_RS15270 or WP_000154044.1) or (A17G_RS11005 or WP_001256538.1).
- CDP-1,2-diisoheptadecanoylglycerol (15-methyl-hexadecanoyl, iso-C17) + L-serine → CMP + H+ + Phosphatidylserine (15-methyl-hexadecanoyl, iso-C17) in the cytosol. isoheptadecanoyl-CDPdiacylglycerol-serine O-phosphatidyltransferase (EC 2.7.8.8), encoded by A17G_RS03695.
- H+ + Phosphatidylserine (15-methyl-hexadecanoyl, iso-C17) → CO2 + Phosphatidylethanolamine (15-methyl-hexadecanoyl, iso-C17) in the cytosol. isoheptadecanoyl-phosphatidylserine decarboxylase (EC 4.1.1.65), encoded by A17G_RS17385.
- Glycerol 3-phosphate + NAD+ ⇌ Dihydroxyacetone phosphate + H+ + NADH in the cytosol. Glycerol-3-Phosphate Dehydrogenase (NAD) (EC 1.1.1.94), encoded by A17G_RS20300 or A17G_RS20300.
- Dihydroxyacetone phosphate + H2O → glycerone + phosphate in the cytosol. Alkaline Phosphatase (EC 3.1.3.1), encoded by (A17G_RS16605 or A17G_RS15435 or WP_001356231.1) or WP_000114234.1.
- Acyl coenzyme A + Dihydroxyacetone phosphate ⇌ 1-acylglycerone 3-phosphate(2-) + CoA + H+ in the cytosol. Acyl-CoA:glycerone-phosphate O-acyltransferase, encoded by A17G_RS18190 or WP_001122789.1.
- Glycerol 3-phosphate + NADP+ → Dihydroxyacetone phosphate + H+ + NADPH in the cytosol. glycerol-3-phosphate dehydrogenase (NADP) (EC 1.1.1.94), encoded by A17G_RS20300 or A17G_RS20300.
- Glycerol 3-phosphate + Ubiquinone-8 → Dihydroxyacetone phosphate + Ubiquinol-8 in the cytosol. glycerol-3-phosphate dehydrogenase (ubiquinone-8) (EC 1.1.99.5), encoded by WP_000448153.1.
- Glycerol 3-phosphate + Menaquinone 8 → Dihydroxyacetone phosphate + Menaquinol 8 in the cytosol. glycerol-3-phosphate dehydrogenase (menaquinone-8) (EC 1.1.99.5), encoded by A17G_RS21195 or ((WP_001209922.1 or A17G_RS05280) and (A17G_RS05285 or WP_000857257.1)).
- 2-Demethylmenaquinone 8 + Glycerol 3-phosphate → 2-Demethylmenaquinol 8 + Dihydroxyacetone phosphate in the cytosol. glycerol-3-phosphate dehydrogenase (demethylmenaquinone-8) (EC 1.1.99.5), encoded by A17G_RS21195 or ((WP_001209922.1 or A17G_RS05280) and (A17G_RS05285 or WP_000857257.1)).
- FAD + Glycerol 3-phosphate → Dihydroxyacetone phosphate + FADH2 in the cytosol. glycerol 3 phosphate dehydrogenase FAD irreversible, encoded by (WP_001209922.1 or A17G_RS05280) or A17G_RS21195 or (WP_000857257.1 or A17G_RS05285) or WP_000448153.1.
- CDP-1,2-ditetradecanoylglycerol + L-serine → CMP + H+ + phosphatidylserine (ditetradecanoyl, n-C14:0) in the cytosol. Phosphatidylserine syntase (n-C14:0) (EC 2.7.8.8), encoded by A17G_RS03695.
- H+ + phosphatidylserine (ditetradecanoyl, n-C14:0) → CO2 + phosphatidylethanolamine (ditetradecanoyl, n-C14:0) in the cytosol. Phosphatidylserine decarboxylase (n-C14:0) (EC 4.1.1.65), encoded by A17G_RS17385.
- N-Acyl-L-amino acid + H2O ⇌ R total + H+ + L-2-Amino acid in the cytosol. N-Acyl-L-amino-acid amidohydrolase, encoded by WP_001277801.1.
- ATP + CoA + Pimelate → AMP + Pimeloyl-CoA + Diphosphate in the cytosol. 6-carboxyhexanoate-CoA ligase (EC 6.2.1.14), no gene assigned.
- 1,2-Diacyl-sn-glycerol (didodecanoyl, n-C12:0) + ATP → ADP + H+ + 1,2-didodecanoyl-sn-glycerol 3-phosphate in the cytosol. diacylglycerol kinase (n-C12:0) (EC 2.7.1.107), encoded by WP_000002907.1 or A17G_RS17985.
- 1,2-Diacyl-sn-glycerol (ditetradecanoyl, n-C14:0) + ATP → ADP + H+ + 1,2-ditetradecanoyl-sn-glycerol 3-phosphate in the cytosol. diacylglycerol kinase (n-C14:0) (EC 2.7.1.107), encoded by A17G_RS17985 or WP_000002907.1.
- 1,2-Diacyl-sn-glycerol (ditetradec-7-enoyl, n-C14:1) + ATP → ADP + H+ + 1,2-ditetradec-7-enoyl-sn-glycerol 3-phosphate in the cytosol. diacylglycerol kinase (n-C14:1) (EC 2.7.1.107), encoded by A17G_RS17985 or WP_000002907.1.
- 1,2-Diacyl-sn-glycerol (dihexadecanoyl, n-C16:0) + ATP → ADP + H+ + 1,2-dihexadecanoyl-sn-glycerol 3-phosphate in the cytosol. diacylglycerol kinase (n-C16:0) (EC 2.7.1.107), encoded by A17G_RS17985 or WP_000002907.1.
- 1,2-Diacyl-sn-glycerol (dihexadec-9-enoyl, n-C16:1) + ATP → ADP + H+ + 1,2-dihexadec-9-enoyl-sn-glycerol 3-phosphate in the cytosol. diacylglycerol kinase (n-C16:1) (EC 2.7.1.107), encoded by WP_000002907.1 or A17G_RS17985.
- 1,2-Diacyl-sn-glycerol (dioctadecanoyl, n-C18:0) + ATP → ADP + H+ + 1,2-dioctadecanoyl-sn-glycerol 3-phosphate in the cytosol. diacylglycerol kinase (n-C18:0) (EC 2.7.1.107), encoded by WP_000002907.1 or A17G_RS17985.
- 1,2-Diacyl-sn-glycerol (dioctadec-11-enoyl, n-C18:1) + ATP → ADP + H+ + 1,2-dioctadec-11-enoyl-sn-glycerol 3-phosphate in the cytosol. diacylglycerol kinase (n-C18:1) (EC 2.7.1.107), encoded by A17G_RS17985 or WP_000002907.1.
- (2-Aminoethyl)phosphonate + CTP + H+ → CMP-2-aminoethylphosphonate + Diphosphate in the cytosol. Ethanolamine-Phosphate Cytidylyltransferase (EC 2.7.7.14), encoded by A17G_RS14020.
- sn-Glycero-3-phosphocholine + H2O → Choline + Glycerol 3-phosphate + H+ in the cytosol. Glycerophosphodiester Phosphodiesterase (Glycerophosphocholine) (EC 3.1.4.2, 3.1.4.46), encoded by (WP_000073590.1 or WP_000779091.1 or A17G_RS21095) or A17G_RS05295.
- Choline + NADP+ ⇌ betaine aldehyde + H+ + NADPH in the cytosol. Choline dehydrogenase (NADP), encoded by A17G_RS11185 or A17G_RS09380 or A17G_RS16865 or WP_000737352.1 or WP_000855625.1 or A17G_RS15700 or A17G_RS20415.
- cholesterol + Phosphatidylcholine → lysophosphatidylcholine + cholesterol ester in the cytosol. Phosphatidylcholine:Sterol O-Acyltransferase (EC 2.3.1.43), encoded by A17G_RS13410 or WP_000118826.1 or WP_000524972.1.
- 2-Acyl-Sn-Glycero-3-Phosphocholine ⇌ lysophosphatidylcholine in the cytosol. Lysolecithin 2,3-acylmutase, encoded by A17G_RS00440 or WP_000071134.1.
- 1,2-Dianteisoheptadecanoyl-sn-glycerol + ATP → ADP + H+ + 1,2-dianteisoheptadecanoyl-sn-glycerol 3-phosphate (14-methyl-hexadecanoyl, anteiso-C17) in the cytosol. anteisoheptadecanoyl-Diacylglycerol kinase (EC 2.7.1.107), encoded by WP_000002907.1 or A17G_RS17985.
- 1,2-Dianteisopentadecanoyl-sn-glycerol + ATP → ADP + H+ + 1,2-dianteisopentadecanoyl-sn-glycerol 3-phosphate (12-methyl-tetradecanoyl, anteiso-C15) in the cytosol. anteisopentadecanoyl-Diacylglycerol kinase (EC 2.7.1.107), encoded by WP_000002907.1 or A17G_RS17985.
- 1,2-Diisoheptadecanoyl-sn-glycerol + ATP → ADP + H+ + 1,2-diisoheptadecanoyl-sn-glycerol 3-phosphate (15-methyl-hexadecanoyl, iso-C17) in the cytosol. isoheptadecanoyl-Diacylglycerol kinase (EC 2.7.1.107), encoded by WP_000002907.1 or A17G_RS17985.
- 1,2-Diisohexadecanoyl-sn-glycerol + ATP → ADP + H+ + 1,2-diisohexadecanoyl-sn-glycerol 3-phosphate (14-methyl-pentadecanoyl, iso-C16) in the cytosol. isohexadecanoyl-Diacylglycerol kinase (EC 2.7.1.107), encoded by A17G_RS17985 or WP_000002907.1.
- 1,2-Diisopentadecanoyl-sn-glycerol + ATP → ADP + H+ + 1,2-diisopentadecanoyl-sn-glycerol 3-phosphate (13-methyl-tetradecanoyl, iso-C15) in the cytosol. isopentadecanoyl-Diacylglycerol kinase (EC 2.7.1.107), encoded by A17G_RS17985 or WP_000002907.1.
- 1,2-Diisotetradecanoyl-sn-glycerol + ATP → ADP + H+ + 1,2-diisotetradecanoyl-sn-glycerol 3-phosphate (12-methyl-tridecanoyl, iso-C14) in the cytosol. isotetradecanoyl-Diacylglycerol kinase (EC 2.7.1.107), encoded by WP_000002907.1 or A17G_RS17985.
- 1-Acyl-sn-glycero-3-phosphoethanolamine (n-C12:0) + H2O → laurate + sn-Glycero-3-phosphoethanolamine + H+ in the cytosol. Lysophospholipase L1 (2-acylglycerophosphoethanolamine, n-C12:0) (EC 3.1.1.5), encoded by WP_000487654.1 or A17G_RS19120.
- sn-Glycero-3-phosphoethanolamine + H2O → Ethanolamine + Glycerol 3-phosphate + H+ in the cytosol. Glycerophosphodiester phosphodiesterase (Glycerophosphoethanolamine) (EC 3.1.4.46), encoded by (WP_000779091.1 or A17G_RS21095 or WP_000073590.1) or A17G_RS05295.
- 1-Acyl-sn-glycero-3-phosphoethanolamine (n-C14:0) + H2O → sn-Glycero-3-phosphoethanolamine + H+ + tetradecanoate (n-C14:0) in the cytosol. Lysophospholipase L1 (2-acylglycerophosphoethanolamine, n-C14:0) (EC 3.1.1.5), encoded by WP_000487654.1 or A17G_RS19120.
- 1-Acyl-sn-glycero-3-phosphoethanolamine (n-C14:1) + H2O → sn-Glycero-3-phosphoethanolamine + H+ + tetradecenoate (n-C14:1) in the cytosol. Lysophospholipase L1 (2-acylglycerophosphoethanolamine, n-C14:1) (EC 3.1.1.5), encoded by WP_000487654.1 or A17G_RS19120.
- 1-Acyl-sn-glycero-3-phosphoethanolamine (n-C16:0) + H2O → sn-Glycero-3-phosphoethanolamine + H+ + Hexadecanoate (n-C16:0) in the cytosol. Lysophospholipase L1 (2-acylglycerophosphoethanolamine, n-C16:0) (EC 3.1.1.5), encoded by WP_000487654.1 or A17G_RS19120.
- 1-Acyl-sn-glycero-3-phosphoethanolamine (n-C16:1) + H2O → sn-Glycero-3-phosphoethanolamine + H+ + Hexadecenoate (n-C16:1) in the cytosol. Lysophospholipase L1 (2-acylglycerophosphoethanolamine, n-C16:1) (EC 3.1.1.5), encoded by A17G_RS19120 or WP_000487654.1.
- 1-Acyl-sn-glycero-3-phosphoethanolamine (n-C18:0) + H2O → sn-Glycero-3-phosphoethanolamine + H+ + octadecanoate (n-C18:0) in the cytosol. Lysophospholipase L1 (2-acylglycerophosphoethanolamine, n-C18:0) (EC 3.1.1.5), encoded by WP_000487654.1 or A17G_RS19120.
- 1-Acyl-sn-glycero-3-phosphoethanolamine (n-C18:1) + H2O → sn-Glycero-3-phosphoethanolamine + H+ + octadecenoate (n-C18:1) in the cytosol. Lysophospholipase L1 (2-acylglycerophosphoethanolamine, n-C18:1) (EC 3.1.1.5), encoded by A17G_RS19120 or WP_000487654.1.
- 1-Acyl-sn-glycero-3-phosphoglycerol (n-C12:0) + H2O → laurate + Glycerophosphoglycerol + H+ in the cytosol. Lysophospholipase L1 (2-acylglycerophosphoglycerol, n-C12:0) (EC 3.1.1.5), encoded by WP_000487654.1 or A17G_RS19120.
- Glycerophosphoglycerol + H2O → Glycerol 3-phosphate + Glycerol + H+ in the cytosol. Glycerophosphodiester phosphodiesterase (Glycerophosphoglycerol) (EC 3.1.4.46), encoded by (WP_000779091.1 or A17G_RS21095 or WP_000073590.1) or A17G_RS05295.
- 1-Acyl-sn-glycero-3-phosphoglycerol (n-C14:0) + H2O → Glycerophosphoglycerol + H+ + tetradecanoate (n-C14:0) in the cytosol. Lysophospholipase L1 (2-acylglycerophosphoglycerol, n-C14:0) (EC 3.1.1.5), encoded by A17G_RS19120 or WP_000487654.1.
- 1-Acyl-sn-glycero-3-phosphoglycerol (n-C14:1) + H2O → Glycerophosphoglycerol + H+ + tetradecenoate (n-C14:1) in the cytosol. Lysophospholipase L1 (2-acylglycerophosphoglycerol, n-C14:1) (EC 3.1.1.5), encoded by WP_000487654.1 or A17G_RS19120.
- 1-Acyl-sn-glycero-3-phosphoglycerol (n-C16:0) + H2O → Glycerophosphoglycerol + H+ + Hexadecanoate (n-C16:0) in the cytosol. Lysophospholipase L1 (2-acylglycerophosphoglycerol, n-C16:0) (EC 3.1.1.5), encoded by A17G_RS19120 or WP_000487654.1.
- 1-Acyl-sn-glycero-3-phosphoglycerol (n-C16:1) + H2O → Glycerophosphoglycerol + H+ + Hexadecenoate (n-C16:1) in the cytosol. Lysophospholipase L1 (2-acylglycerophosphoglycerol, n-C16:1) (EC 3.1.1.5), encoded by A17G_RS19120 or WP_000487654.1.
- 1-Acyl-sn-glycero-3-phosphoglycerol (n-C18:0) + H2O → Glycerophosphoglycerol + H+ + octadecanoate (n-C18:0) in the cytosol. Lysophospholipase L1 (2-acylglycerophosphoglycerol, n-C18:0) (EC 3.1.1.5), encoded by WP_000487654.1 or A17G_RS19120.
- 1-Acyl-sn-glycero-3-phosphoglycerol (n-C18:1) + H2O → Glycerophosphoglycerol + H+ + octadecenoate (n-C18:1) in the cytosol. Lysophospholipase L1 (2-acylglycerophosphoglycerol, n-C18:1) (EC 3.1.1.5), encoded by WP_000487654.1 or A17G_RS19120.
- 2-dodecanoyl-sn-glycerol 3-phosphate + H2O → laurate + Glycerol 3-phosphate + 2 H+ in the cytosol. Lysophospholipase L2 (2-acylglycerophosphotidate, n-C12:0) (EC 3.1.1.5), encoded by WP_000487654.1 or A17G_RS19120.
- 2-tetradecanoyl-sn-glycerol 3-phosphate + H2O → Glycerol 3-phosphate + 2 H+ + tetradecanoate (n-C14:0) in the cytosol. Lysophospholipase L2 (2-acylglycerophosphotidate, n-C14:0) (EC 3.1.1.5), encoded by WP_000487654.1 or A17G_RS19120.
- 2-tetradec-7-enoyl-sn-glycerol 3-phosphate + H2O → Glycerol 3-phosphate + 2 H+ + tetradecenoate (n-C14:1) in the cytosol. Lysophospholipase L2 (2-acylglycerophosphotidate, n-C14:1) (EC 3.1.1.5), encoded by WP_000487654.1 or A17G_RS19120.
- 2-hexadecanoyl-sn-glycerol 3-phosphate + H2O → Glycerol 3-phosphate + 2 H+ + Hexadecanoate (n-C16:0) in the cytosol. Lysophospholipase L2 (2-acylglycerophosphotidate, n-C16:0) (EC 3.1.1.5), encoded by WP_000487654.1 or A17G_RS19120.
- 2-hexadec-9-enoyl-sn-glycerol 3-phosphate + H2O → Glycerol 3-phosphate + 2 H+ + Hexadecenoate (n-C16:1) in the cytosol. Lysophospholipase L2 (2-acylglycerophosphotidate, n-C16:1) (EC 3.1.1.5), encoded by WP_000487654.1 or A17G_RS19120.
- 2-octadecanoyl-sn-glycerol 3-phosphate + H2O → Glycerol 3-phosphate + 2 H+ + octadecanoate (n-C18:0) in the cytosol. Lysophospholipase L2 (2-acylglycerophosphotidate, n-C18:0) (EC 3.1.1.5), encoded by A17G_RS19120 or WP_000487654.1.
- 2-octadec-11-enoyl-sn-glycerol 3-phosphate + H2O → Glycerol 3-phosphate + 2 H+ + octadecenoate (n-C18:1) in the cytosol. Lysophospholipase L2 (2-acylglycerophosphotidate, n-C18:1) (EC 3.1.1.5), encoded by WP_000487654.1 or A17G_RS19120.
- 2-Acyl-sn-glycero-3-phosphoethanolamine (n-C12:0) + H2O → laurate + sn-Glycero-3-phosphoethanolamine + H+ in the cytosol. Lysophospholipase L2 (2-acylglycerophosphoethanolamine, n-C12:0) (EC 3.1.1.5), encoded by WP_000487654.1 or A17G_RS19120.
- 2-Acyl-sn-glycero-3-phosphoethanolamine (n-C14:0) + H2O → sn-Glycero-3-phosphoethanolamine + H+ + tetradecanoate (n-C14:0) in the cytosol. Lysophospholipase L2 (2-acylglycerophosphoethanolamine, n-C14:0) (EC 3.1.1.5), encoded by A17G_RS19120 or WP_000487654.1.
- 2-Acyl-sn-glycero-3-phosphoethanolamine (n-C14:1) + H2O → sn-Glycero-3-phosphoethanolamine + H+ + tetradecenoate (n-C14:1) in the cytosol. Lysophospholipase L2 (2-acylglycerophosphoethanolamine, n-C14:1) (EC 3.1.1.5), encoded by WP_000487654.1 or A17G_RS19120.
- 2-Acyl-sn-glycero-3-phosphoethanolamine (n-C16:0) + H2O → sn-Glycero-3-phosphoethanolamine + H+ + Hexadecanoate (n-C16:0) in the cytosol. Lysophospholipase L2 (2-acylglycerophosphoethanolamine, n-C16:0) (EC 3.1.1.5), encoded by A17G_RS19120 or WP_000487654.1.
- 2-Acyl-sn-glycero-3-phosphoethanolamine (n-C16:1) + H2O → sn-Glycero-3-phosphoethanolamine + H+ + Hexadecenoate (n-C16:1) in the cytosol. Lysophospholipase L2 (2-acylglycerophosphoethanolamine, n-C16:1) (EC 3.1.1.5), encoded by A17G_RS19120 or WP_000487654.1.
- 2-Acyl-sn-glycero-3-phosphoethanolamine (n-C18:0) + H2O → sn-Glycero-3-phosphoethanolamine + H+ + octadecanoate (n-C18:0) in the cytosol. Lysophospholipase L2 (2-acylglycerophosphoethanolamine, n-C18:0) (EC 3.1.1.5), encoded by A17G_RS19120 or WP_000487654.1.
- 2-Acyl-sn-glycero-3-phosphoethanolamine (n-C18:1) + H2O → sn-Glycero-3-phosphoethanolamine + H+ + octadecenoate (n-C18:1) in the cytosol. Lysophospholipase L2 (2-acylglycerophosphoethanolamine, n-C18:1) (EC 3.1.1.5), encoded by A17G_RS19120 or WP_000487654.1.
- 2-Acyl-sn-glycero-3-phosphoglycerol (n-C12:0) + H2O → laurate + Glycerophosphoglycerol + H+ in the cytosol. Lysophospholipase L2 (2-acylglycerophosphoglycerol, n-C12:0) (EC 3.1.1.5), encoded by A17G_RS19120 or WP_000487654.1.
- 2-Acyl-sn-glycero-3-phosphoglycerol (n-C14:0) + H2O → Glycerophosphoglycerol + H+ + tetradecanoate (n-C14:0) in the cytosol. Lysophospholipase L2 (2-acylglycerophosphoglycerol, n-C14:0) (EC 3.1.1.5), encoded by WP_000487654.1 or A17G_RS19120.
- 2-Acyl-sn-glycero-3-phosphoglycerol (n-C14:1) + H2O → Glycerophosphoglycerol + H+ + tetradecenoate (n-C14:1) in the cytosol. Lysophospholipase L2 (2-acylglycerophosphoglycerol, n-C14:1) (EC 3.1.1.5), encoded by A17G_RS19120 or WP_000487654.1.
- 2-Acyl-sn-glycero-3-phosphoglycerol (n-C16:0) + H2O → Glycerophosphoglycerol + H+ + Hexadecanoate (n-C16:0) in the cytosol. Lysophospholipase L2 (2-acylglycerophosphoglycerol, n-C16:0) (EC 3.1.1.5), encoded by WP_000487654.1 or A17G_RS19120.
- 2-Acyl-sn-glycero-3-phosphoglycerol (n-C16:1) + H2O → Glycerophosphoglycerol + H+ + Hexadecenoate (n-C16:1) in the cytosol. Lysophospholipase L2 (2-acylglycerophosphoglycerol, n-C16:1) (EC 3.1.1.5), encoded by WP_000487654.1 or A17G_RS19120.
- 2-Acyl-sn-glycero-3-phosphoglycerol (n-C18:0) + H2O → Glycerophosphoglycerol + H+ + octadecanoate (n-C18:0) in the cytosol. Lysophospholipase L2 (2-acylglycerophosphoglycerol, n-C18:0) (EC 3.1.1.5), encoded by A17G_RS19120 or WP_000487654.1.
- 2-Acyl-sn-glycero-3-phosphoglycerol (n-C18:1) + H2O → Glycerophosphoglycerol + H+ + octadecenoate (n-C18:1) in the cytosol. Lysophospholipase L2 (2-acylglycerophosphoglycerol, n-C18:1) (EC 3.1.1.5), encoded by A17G_RS19120 or WP_000487654.1.
- H2O + Serine phosphoethanolamine ⇌ O-phosphonatoethanaminium(1-) + H+ + L-serine in the cytosol. Serine-phosphoethanolamine ethanolaminephosphohydrolase, encoded by A17G_RS01145.
- CTP + O-phosphonatoethanaminium(1-) + H+ → CDP-ethanolamine(1-) + Diphosphate in the cytosol. Phosphoethanolamine Cytidyltransferase (EC 2.7.7.14), encoded by A17G_RS14020.
- 1-alkyl 2-acylglycerol + CDP-ethanolamine(1-) + H+ → 1-alkyl 2-acylglycerol 3-phosphoethanolamine + CMP + H2O in the cytosol. Alkyl Acylglycerol Phosphoethanolamine Transferase, encoded by WP_000964131.1 or A17G_RS22505.
- S-Adenosyl-L-methionine + O-phosphonatoethanaminium(1-) ⇌ N-methylethanolaminium phosphate(1-) + S-Adenosyl-L-homocysteine + H+ in the cytosol. S-Adenosyl-L-Methionine:Ethanolamine-Phosphate N-Methyltransferase (EC 2.1.1.103), encoded by WP_001392890.1.
- N-methylethanolaminium phosphate(1-) + CTP + H+ ⇌ CDP-N-methylethanolamine + Diphosphate in the cytosol. CTP:N-methylethanolamine-phosphate cytidylyltransferase, encoded by A17G_RS03010 or WP_000246138.1.